PWY-8425 in an organism or community that the file does not name
Subsystem of filtered-Reactions.tbl (DriesClose/Validation-PaRMMoSaHN), a genome-scale metabolic model of an organism or community that the file does not name. It holds 11 reactions and 5 genes.

reaction | equation | compartment | EC | gene rule | PMID
rxn00178_c0: Acetyl-CoA:acetyl-CoA C-acetyltransferase | 2 Acetyl-CoA <-> CoA + Acetoacetyl-CoA | cytosol | 2.3.1.16, 2.3.1.9 | EGBHEG_13825 or EGBHEG_24725 | -
rxn01453_c0: (R)-3-Hydroxybutanoyl-CoA:NADP+ oxidoreductase | H+ + NADPH + Acetoacetyl-CoA -> NADP + (R)-3-Hydroxybutanoyl-CoA | cytosol | 1.1.1.36 | EGBHEG_13650 or EGBHEG_13680 | -
rxn03861_c0: (S)-3-Hydroxybutanoyl-CoA:NADP+ oxidoreductase | 2 H+ + NADPH + Acetoacetyl-CoA -> NADP + 3-Hydroxybutanoyl-CoA | cytosol | 1.1.1.157 | EGBHEG_13650 or EGBHEG_13680 or EGBHEG_23535 | -
rxn11381_c0: 3_Hydroxybutyryl_CoA_reductase | NAD + M_3_Hydroxybutyryl_CoA <-> 2 H+ + NADH + Acetoacetyl-CoA | cytosol | 1.1.1.36 | EGBHEG_13650 or EGBHEG_13680 | -
rxn00874_c0: butanoyl-CoA:acetyl-CoA C-butanoyltransferase | Acetyl-CoA + Butyryl-CoA <-> CoA + 3-Oxohexanoyl-CoA | cytosol | 2.3.1.9, 2.3.1.16 | EGBHEG_13825 or EGBHEG_24725 | -
rxn12770_c0: (3R)-3-Hydroxyacyl-CoA:NADP+ oxidoreductase | H+ + NADPH + 3-Oxohexanoyl-CoA <-> NADP + (R)-Hydroxyhexanoyl-CoA | cytosol | 1.1.1.36 | EGBHEG_13650 or EGBHEG_13680 | -
rxn06038_c0: (3R)-3-Hydroxyacyl-CoA:NADP+ oxidoreductase | NADP + (R)-3-Hydroxyacyl-CoA <-> H+ + NADPH + 3-Oxoacyl-CoA | cytosol | 1.1.1.36 | EGBHEG_13650 or EGBHEG_13680 | -
rxn12767_c0: (3R)-3-Hydroxyacyl-CoA:NADP+ oxidoreductase | H+ + NADPH + 3-Oxodecanoyl-CoA <-> NADP + (R)-Hydroxydecanoyl-CoA | cytosol | 1.1.1.36 | EGBHEG_13650 or EGBHEG_13680 | -
rxn12768_c0: (R)-Hydroxyacyl-CoA:NADP oxidoreductase | H+ + NADPH + 3-Oxododecanoyl-CoA <-> NADP + (R)-3-Hydroxydodecanoyl-CoA | cytosol | 1.1.1.36 | EGBHEG_13650 or EGBHEG_13680 | -
rxn12769_c0: (3R)-3-Hydroxyacyl-CoA:NADP+ oxidoreductase | H+ + NADPH + 3-Oxotetradecanoyl-CoA <-> NADP + (R)-3-hydroxytetradecanoyl-coa | cytosol | 1.1.1.36 | EGBHEG_13650 or EGBHEG_13680 | -
rxn12771_c0: (3R)-3-Hydroxyacyl-CoA:NADP+ oxidoreductase | H+ + NADPH + 3-Oxooctanoyl-CoA <-> NADP + (R)-Hydroxyoctanoyl-CoA | cytosol | 1.1.1.36 | EGBHEG_13650 or EGBHEG_13680 | -

Genes: EGBHEG_13825, EGBHEG_24725, EGBHEG_13650, EGBHEG_13680, EGBHEG_23535